One subsystem of SRR9206197.asm1 (Gibbons-Lab/2021_microbiome_course_data), a genome-scale metabolic model of an organism or community that the file does not name: 12 reactions and 9 genes.
The model file names no subsystems; reactions are grouped by the subsystem or pathway that their identifiers have in BiGG, VMH, KEGG or MetaCyc, so a group may be only a fragment of its pathway.

1. Beta-glucosidase, EC 3.2.1.21, 3.2.1.74
   Cellobiose + H2O <-> 2 D-Glucose  (cytosol)
   Genes: k141_157_115 or k141_78_170

2. Maltose 6  phosphate glucosidase, EC 3.2.1.122
   H2O + Maltose 6'-phosphate <-> D-Glucose 6-phosphate + D-Glucose  (cytosol)

3. Beta-glucoside kinase
   ATP + Cellobiose + H2O -> ADP + D-Glucose 6-phosphate + D-Glucose + H+  (cytosol)
   Genes: k141_98_57

4. Glycogen synthase  ADPGlc   4 units
   4 ADPglucose -> 4 ADP + Glycogen 4 units linear glucan + 4 H+  (cytosol)

5. 1 4 alpha glucan branching enzyme  glyg4n   bglyg4n
   Glycogen 4 units linear glucan -> Branching glycogen 4 units  (cytosol)

6. Glycogen debranching enzyme  bglyg4n   glyg4n
   Branching glycogen 4 units -> Glycogen 4 units linear glucan  (cytosol)
   Genes: k141_141_9

7. Isoamylase
   Branching glycogen 4 units + H2O -> Maltotetraose  (cytosol)
   Genes: k141_141_9

8. RXN-12960
   ATP + Maltose <-> ADP + H+ + Alpha-maltose 1-phosphate  (cytosol)
   Genes: k141_121_2

9. Maltosyltransferase  4 units specific
   2 Alpha-maltose 1-phosphate -> Glycogen 4 units linear glucan + 2 Phosphate  (cytosol)

10. Alpha glucosidase, EC 3.2.1.20
   H2O + Maltose -> 2 D-Glucose  (cytosol)
   Genes: k141_157_131 or k141_163_5

11. MNXR86162
   Maltose + Phosphate -> H2O + Maltose 6'-phosphate  (cytosol)
   Genes: k141_71_464

12. PGMT_2
   Beta D Glucose 1 phosphate -> D-Glucose 6-phosphate  (cytosol)
   Genes: k141_162_291

Genes: k141_157_115, k141_78_170, k141_98_57, k141_141_9, k141_121_2, k141_157_131, k141_163_5, k141_71_464, k141_162_291

Subsystem: Starch and sucrose metabolism